One subsystem of Gut microbiome atlas model msp_0244, a genome-scale metabolic model of [Ruminococcus] sp. CAG:60 / Blautia sp. 2789STDY5608836 (metagenomic species pangenome msp_0244): 18 reactions.
The model file names no subsystems; reactions are grouped by the subsystem or pathway that their identifiers have in BiGG, VMH, KEGG or MetaCyc, so a group may be only a fragment of its pathway.

reaction | equation | compartment | EC | gene rule | PMID
L-Serine hydro-lyase (adding indoleglycerol-phosphate) | L-Serine + indol -> H2O + L-Tryptophan | cytosol | 4.2.1.20 | - | -
L-Arogenate hydro-lyase (decarboxylating) | H+ + Pretyrosine -> H2O + CO2 + L-Phenylalanine | cytosol | 4.2.1.51, 4.2.1.91 | - | -
Phosphoenolpyruvate:D-erythrose-4-phosphate | H2O + Phosphoenolpyruvate + D-Erythrose4-phosphate -> Phosphate + H+ + DAHP | cytosol | 2.5.1.54, 4.1.2.15 | - | -
2-Dehydro-3-deoxy-D-arabino-heptonate 7-phosphate phosphate-lyase | DAHP -> Phosphate + H+ + 5-Dehydroquinate | cytosol | 4.2.3.4, 4.6.1.3 | - | -
3-Dehydroquinate hydro-lyase | 5-Dehydroquinate -> H2O + 3-Dehydroshikimate | cytosol | 4.2.1.10 | - | -
Shikimate:NADP+ 5-oxidoreductase | NADP + Shikimate <-> NADPH + H+ + 3-Dehydroshikimate | cytosol | 1.1.1.25, 1.1.1.282 | - | -
(1S,2R)-1-C-(indol-3-yl)glycerol 3-phosphate | Glyceraldehyde3-phosphate + indol -> Indoleglycerol phosphate | cytosol | 4.1.2.8, 4.2.1.20 | - | -
ATP:shikimate 3-phosphotransferase | ATP + Shikimate -> ADP + 3-phosphoshikimate | cytosol | 2.7.1.71 | - | -
Phosphoenolpyruvate:3-phosphoshikimate | Phosphoenolpyruvate + 3-phosphoshikimate <-> Phosphate + H+ + 5-O--1-Carboxyvinyl-3-phosphoshikimate | cytosol | 2.5.1.19 | - | -
5-O-(1-Carboxyvinyl)-3-phosphoshikimate phosphate-lyase | 5-O--1-Carboxyvinyl-3-phosphoshikimate -> Phosphate + H+ + Chorismate | cytosol | 4.2.3.5 | - | -
Chorismate pyruvate-lyase (amino-accepting) | NH3 + Chorismate -> H2O + Pyruvate + H+ + Anthranilate | cytosol | 4.1.3.27 | - | -
N-(5-Phospho-D-ribosyl)anthranilate:pyrophosphate | Anthranilate + PRPP -> PPi + N-5-phosphoribosyl-anthranilate | cytosol | 2.4.2.18 | - | -
N-(5-Phospho-beta-D-ribosyl)anthranilate ketol-isomerase | N-5-phosphoribosyl-anthranilate <-> 1-(2-carboxyphenylamino)-1-deoxyribulose 5-phosphate | cytosol | 5.3.1.24 | - | -
1-(2-Carboxyphenylamino)-1-deoxy-D-ribulose-5-phosphate | H+ + 1-(2-carboxyphenylamino)-1-deoxyribulose 5-phosphate -> H2O + CO2 + Indoleglycerol phosphate | cytosol | 4.1.1.48 | - | -
Chorismate pyruvate-lyase (amino-accepting) | L-Glutamine + Chorismate -> Pyruvate + L-Glutamate + H+ + Anthranilate | cytosol | 4.1.3.27 | - | -
Chorismate pyruvatemutase | Chorismate -> Prephenate | cytosol | 5.4.99.5 | - | -
Prephenate hydro-lyase (decarboxylating) | H+ + Prephenate -> H2O + CO2 + Phenylpyruvate | cytosol | 4.2.1.51, 4.2.1.91 | - | -
Prephenate:NAD+ oxidoreductase(decarboxylating) | NAD + Prephenate -> NADH + CO2 + p-hydroxyphenylpyruvate | cytosol | 1.3.1.12, 1.3.1.43, 1.3.1.52 | - | -

Subsystem: Phenylalanine, tyrosine and tryptophan biosynthesis